AGORA2 Escherichia coli O104 H4 str 11 02030: Cell wall biosynthesis
Organism: Escherichia coli O104 H4 str 11 02030
39 reactions and 36 genes.

- CMP + 2 proton + Plasmenylethanolamine <=> 1-Alkenyl-2-acylglycerol + CDP-ethanolamine(1-) in the cytosol. R07384, encoded by BAE56_RS16705 or WP_000964131.1.
- Ethanolamine => Acetaldehyde + Ammonium in the cytosol. Ethanolamine ammonia-lyase (EC 4.3.1.7), encoded by BAE56_RS03790 or (BAE56_RS03785 or WP_000372364.1) or (WP_000423729.1 or BAE56_RS12600).
- Ethanolamine + hydrogenphosphate => (2-Aminoethyl)phosphonate + Hydrogen peroxide in the cytosol. Ethanolamine phosphorylase (EC 4.99.1.-), encoded by BAE56_RS08935.
- Acetyl-CoA + D-Glucosamine 1-phosphate => N-Acetyl-D-glucosamine 1-phosphate + Coenzyme A + proton in the cytosol. glucosamine-1-phosphate N-acetyltransferase (EC 2.3.1.157), encoded by 1240768.3.2293_5_4.peg.
- ATP + Ammonium + Undecaprenyl-diphospho-N-acetylmuramoyl-(N-acetylglucosamine)-L-alanyl-D-glutamyl-L-lysyl-D-alanyl-D-alanine => ADP + proton + hydrogenphosphate + Undecaprenyl-diphospho-N-acetylmuramoyl-(N-acetylglucosamine)-L-alanyl-D-glutaminyl-L-lysyl-D-alanyl-D-alanine in the cytosol. glutamine synthetase (uaaAgld) (EC 6.3.1.2), encoded by BAE56_RS13040.
- 3-hydroxyadipyl-CoA + Nicotinamide adenine dinucleotide => 2 proton + Nicotinamide adenine dinucleotide - reduced + 3-Oxoadipyl-CoA in the cytosol. 3-hydroxybutyryl-CoA dehydrogenase (EC 1.1.1.157), no gene assigned.
- Glycerol 3-phosphate + fa6coa,Iso-C16:0 CoA Isohexadecanoyl-CoA <=> 1-hexadecanoyl-sn-glycerol 3-phosphate + Coenzyme A in the cytosol. Hexadecanoyl(palmitoyl)-glycerol-3-phosphate O-acyltransferase, encoded by (WP_001272796.1 or BAE56_RS14015) or (BAE56_RS07435 and BAE56_RS12390).
- D-Glucosamine 1-phosphate <=> D-Glucosamine 6-phosphate in the cytosol. phosphoglucosamine mutase (EC 5.4.2.10), encoded by 1240768.3.1622_3.peg.
- Glycerol 3-phosphate + Stearoyl-CoA (n-C18:0CoA) => 1-octadecanoyl-sn-glycerol 3-phosphate + Coenzyme A in the cytosol. Stearoyl-glycerol-3-phosphate O-acyltransferase, encoded by (WP_001272796.1 or BAE56_RS14015) or (BAE56_RS07435 and BAE56_RS12390).
- Glycerol 3-phosphate + Tetradecanoyl-CoA (n-C14:0CoA) <=> 1-tetradecanoyl-sn-glycerol 3-phosphate + Coenzyme A in the cytosol. Tetradecanoyl-CoA(myristoyl)-glycerol-3-phosphate O-acyltransferase, encoded by (BAE56_RS14015 or WP_001272796.1) or (BAE56_RS12390 and BAE56_RS07435).
- dTDP-4-dehydro-6-deoxy-alpha-D-glucose(2-) + L-glutamate => 2-Oxoglutarate + dTDP-4-amino-4,6-dideoxy-D-galactose in the cytosol. dTDP-4-amino-4,6-dideoxy-D-glucose transaminase (EC 2.6.1.59), encoded by BAE56_RS11660.
- Acetyl-CoA + dTDP-4-amino-4,6-dideoxy-D-galactose => Coenzyme A + dTDP-4-acetamido-4,6-dideoxy-D-galactose + proton in the cytosol. dTDP-4-amino-4,6-dideoxy-D-glucose acetyltransferase (EC 2.3.1.210), encoded by BAE56_RS11655.
- dTDP-4-dehydro-6-deoxy-alpha-D-glucose(2-) => dTDP-4-dehydro-6-deoxy-L-mannose(2-) in the cytosol. DTDP-4-Dehydrorhamnose 3, 5-Epimerase (EC 5.1.3.13), no gene assigned.
- Myristoyllipoteichoic acid (n=24), linked, unsubstituted + 24 UDP-N-acetyl-alpha-D-glucosamine(2-) <=> 24 proton + Myristoyllipoteichoic acid (n=24), linked, N-acetyl-D-glucosamine + 24 UDP in the cytosol. myristoyl-lipoteichoic acid synthesis (n=24), linked, N-acetylglucosamine substituted (EC 2.7.8.-), encoded by BAE56_RS11625.
- Palmitoyllipoteichoic acid (n=24), linked, unsubstituted + 24 UDP-N-acetyl-alpha-D-glucosamine(2-) <=> 24 proton + Palmitoyllipoteichoic acid (n=24), linked, N-acetyl-D-glucosamine + 24 UDP in the cytosol. palmitoyl-lipoteichoic acid synthesis (n=24), linked, N-acetylglucosamine substituted (EC 2.7.8.-), encoded by BAE56_RS11625.
- Stearoyllipoteichoic acid (n=24), linked, unsubstituted + 24 UDP-N-acetyl-alpha-D-glucosamine(2-) <=> 24 proton + Stearoyllipoteichoic acid (n=24), linked, N-acetyl-D-glucosamine + 24 UDP in the cytosol. stearoyl-lipoteichoic acid synthesis (n=24), linked, N-acetylglucosamine substituted (EC 2.7.8.-), encoded by BAE56_RS11625.
- Anteisopentadecanoyllipoteichoic acid (n=24), linked, unsubstituted + 24 UDP-N-acetyl-alpha-D-glucosamine(2-) <=> Anteisopentadecanoyllipoteichoic acid (n=24), linked, N-acetyl-D-glucosamine + 24 proton + 24 UDP in the cytosol. anteisopentadecanoyl-lipoteichoic acid synthesis (n=24), linked, N-acetylglucosamine substituted (EC 2.7.8.-), encoded by BAE56_RS11625.
- Anteisoheptadecanoyllipoteichoic acid (n=24), linked, unsubstituted + 24 UDP-N-acetyl-alpha-D-glucosamine(2-) <=> Anteisoheptadecanoyllipoteichoic acid (n=24), linked, N-acetyl-D-glucosamine + 24 proton + 24 UDP in the cytosol. anteisoheptadecanoyl-lipoteichoic acid synthesis (n=24), linked, N-acetylglucosamine substituted (EC 2.7.8.-), encoded by BAE56_RS11625.
- Isotetradecanoyllipoteichoic acid (n=24), linked, unsubstituted + 24 UDP-N-acetyl-alpha-D-glucosamine(2-) <=> 24 proton + Isotetradecanoyllipoteichoic acid (n=24), linked, N-acetyl-D-glucosamine + 24 UDP in the cytosol. isotetradecanoyl-lipoteichoic acid synthesis (n=24), linked, N-acetylglucosamine substituted (EC 2.7.8.-), encoded by BAE56_RS11625.
- Isopentadecanoyllipoteichoic acid (n=24), linked, unsubstituted + 24 UDP-N-acetyl-alpha-D-glucosamine(2-) <=> 24 proton + Isopentadecanoyllipoteichoic acid (n=24), linked, N-acetyl-D-glucosamine + 24 UDP in the cytosol. isopentadecanoyl-lipoteichoic acid synthesis (n=24), linked, N-acetylglucosamine substituted (EC 2.7.8.-), encoded by BAE56_RS11625.
- Isohexadecanoyllipoteichoic acid (n=24), linked, unsubstituted + 24 UDP-N-acetyl-alpha-D-glucosamine(2-) <=> 24 proton + Isohexadecanoyllipoteichoic acid (n=24), linked, N-acetyl-D-glucosamine + 24 UDP in the cytosol. isohexadecanoyl-lipoteichoic acid synthesis (n=24), linked, N-acetylglucosamine substituted (EC 2.7.8.-), encoded by BAE56_RS11625.
- Isoheptadecanoyllipoteichoic acid (n=24), linked, unsubstituted + 24 UDP-N-acetyl-alpha-D-glucosamine(2-) <=> 24 proton + Isoheptadecanoyllipoteichoic acid (n=24), linked, N-acetyl-D-glucosamine + 24 UDP in the cytosol. isoheptadecanoyl-lipoteichoic acid synthesis (n=24), linked, N-acetylglucosamine substituted (EC 2.7.8.-), encoded by BAE56_RS11625.
- proton + Nicotinamide adenine dinucleotide phosphate - reduced + UDP-N-acetyl-3-O-(1-carboxyvinyl)-D-glucosamine => Nicotinamide adenine dinucleotide phosphate + UDP-N-acetylmuramate in the cytosol. UDP-N-acetylenolpyruvoylglucosamine reductase (EC 1.1.1.158), encoded by WP_001016695.1 or BAE56_RS13630.
- L-alanine + ATP + UDP-N-acetylmuramate => ADP + proton + hydrogenphosphate + UDP-N-acetylmuramoyl-L-alanine in the cytosol. UDP-N-acetylmuramoyl-L-alanine synthetase (EC 6.3.2.8), encoded by BAE56_RS16725 or (WP_000919231.1 or WP_000044868.1).
- ATP + D-Glutamate + UDP-N-acetylmuramoyl-L-alanine => ADP + proton + hydrogenphosphate + UDP-N-acetylmuramoyl-L-alanyl-D-glutamate in the cytosol. UDP-N-acetylmuramoyl-L-alanyl-D-glutamate synthetase (EC 6.3.2.9), encoded by BAE56_RS16710.
- ATP + L-lysine + UDP-N-acetylmuramoyl-L-alanyl-D-glutamate <=> ADP + proton + hydrogenphosphate + UDP-N-acetylmuramoyl-L-alanyl-alpha-D-glutamyl-L-lysine in the cytosol. UDP-N-acetylmuramoyl-L-alanyl-D-glutamate:L-lysine ligase, encoded by BAE56_RS06180 or WP_000192748.1.
- meso-2,6-Diaminoheptanedioate + ATP + UDP-N-acetylmuramoyl-L-alanyl-D-glutamate => ADP + proton + hydrogenphosphate + UDP-N-acetylmuramoyl-L-alanyl-D-gamma-glutamyl-meso-2,6-diaminopimelate in the cytosol. UDP-N-acetylmuramoyl-L-alanyl-D-glutamyl-meso-2,6-diaminopimelate synthetase (EC 6.3.2.13), encoded by BAE56_RS16695.
- D-Alanyl-D-alanine + ATP + UDP-N-acetylmuramoyl-L-alanyl-D-gamma-glutamyl-meso-2,6-diaminopimelate => ADP + proton + hydrogenphosphate + UDP-N-acetylmuramoyl-L-alanyl-D-glutamyl-meso-2,6-diaminopimeloyl-D-alanyl-D-alanine in the cytosol. UDP-N-acetylmuramoyl-L-alanyl-D-glutamyl-meso-2,6-diaminopimeloyl-D-alanyl-D-alanine synthetase (EC 6.3.2.15), no gene assigned.
- Undecaprenyl phosphate + UDP-N-acetylmuramoyl-L-alanyl-D-glutamyl-meso-2,6-diaminopimeloyl-D-alanyl-D-alanine => Undecaprenyl-diphospho-N-acetylmuramoyl-L-alanyl-D-glutamyl-meso-2,6-diaminopimeloyl-D-alanyl-D-alanine + UMP in the cytosol. phospho-N-acetylmuramoyl-pentapeptide-transferase (meso-2,6-diaminopimelate) (EC 2.7.8.13), encoded by WP_000964131.1 or BAE56_RS16705.
- UDP-N-acetyl-alpha-D-glucosamine(2-) + Undecaprenyl-diphospho-N-acetylmuramoyl-L-alanyl-D-glutamyl-meso-2,6-diaminopimeloyl-D-alanyl-D-alanine => proton + Undecaprenyl-diphospho-N-acetylmuramoyl-(N-acetylglucosamine)-L-ala-D-glu-meso-2,6-diaminopimeloyl-D-ala-D-ala + UDP in the cytosol. UDP-N-acetylglucosamine-N-acetylmuramyl-(pentapeptide)pyrophosphoryl-undecaprenol N-acetylglucosamine transferase (EC 2.4.1.227), encoded by WP_000016559.1 or BAE56_RS16720.
- ATP + Ammonium + Undecaprenyl-diphospho-N-acetylmuramoyl-(N-acetylglucosamine)-L-ala-D-glu-meso-2,6-diaminopimeloyl-D-ala-D-ala => ADP + proton + hydrogenphosphate + Undecaprenyl-diphospho-N-acetylmuramoyl-(N-acetylglucosamine)-L-alanyl-D-glutaminyl-meso-2,6-diaminopimeloyl-D-alanyl-D-alanine in the cytosol. glutamine synthetase (uaagmda) (EC 6.3.1.2), encoded by BAE56_RS13040.
- Peptidoglycan polymer (n-1 subunits) + proton + Undecaprenyl-diphospho-N-acetylmuramoyl-(N-acetylglucosamine)-L-ala-D-glu-meso-2,6-diaminopimeloyl-D-ala-D-ala => Peptidoglycan polymer (n subunits) + Carbon dioxide + Undecaprenyl diphosphate in the cytosol. Peptidoglycan subunit synthesis, encoded by BAE56_RS17020 or BAE56_RS09070.
- Water + Undecaprenyl diphosphate => proton + hydrogenphosphate + Undecaprenyl phosphate in the cytosol. undecaprenyl-diphosphatase (EC 3.6.1.27), encoded by WP_001305111.1 or BAE56_RS07425 or WP_000892317.1.
- UDP-N-acetyl-alpha-D-glucosamine(2-) + Undecaprenyl phosphate => UMP + Undecaprenyl diphospho N-acetyl-glucosamine in the cytosol. UDP-N-acetylglucosamine:undecaprenylphosphate N-acetylglucosamine -1-phosphate transferase (EC 2.7.8.33), encoded by BAE56_RS11625.
- UDP-N-acetylmuramoyl-L-alanyl-gamma-D-glutamyl-L-lysyl-D-alanyl-D-alanine + Undecaprenyl phosphate => Undecaprenyl-diphospho-N-acetylmuramoyl-L-alanyl-gamma-D-glutamyl-L-lysyl-D-alanyl-D-alanine + UMP in the cytosol. phospho-N-acetylmuramoyl-pentapeptide-transferase (gamma-glutamate) (EC 2.7.8.13), encoded by WP_000964131.1 or BAE56_RS16705.
- Undecaprenyl-diphospho-N-acetylmuramoyl-L-alanyl-gamma-D-glutamyl-L-lysyl-D-alanyl-D-alanine + UDP-N-acetyl-alpha-D-glucosamine(2-) => proton + Undecaprenyl-diphospho-N-acetylmuramoyl-(N-acetylglucosamine)-L-alanyl-gamma-D-glutamyl-L-lysyl-D-alanyl-D-alanine + UDP in the cytosol. UDP-N-acetylglucosamine-N-acetylmuramyl-(pentapeptide)pyrophosphoryl-undecaprenol N-acetylglucosamine transferase (EC 2.4.1.227), encoded by WP_000016559.1 or BAE56_RS16720.
- ATP + Ammonium + Undecaprenyl-diphospho-N-acetylmuramoyl-(N-acetylglucosamine)-L-alanyl-gamma-D-glutamyl-L-lysyl-D-alanyl-D-alanine => ADP + proton + hydrogenphosphate + Undecaprenyl-diphospho-N-acetylmuramoyl-(N-acetylglucosamine)-L-alanyl-D-isoglutaminyl-L-lysyl-D-alanyl-D-alanine in the cytosol. glutamine synthetase (uaaGgla) (EC 6.3.1.2), encoded by BAE56_RS13040.
- Farnesyl diphosphate + 8 Isopentenyl diphosphate => 8 Diphosphate + Undecaprenyl diphosphate in the cytosol. Undecaprenyl diphosphate synthase (EC 2.5.1.31), encoded by BAE56_RS17135.
- 2-Octaprenyl-6-methoxy-1,4-benzoquinone + S-Adenosyl-L-methionine => 2-Octaprenyl-3-methyl-6-methoxy-1,4-benzoquinone + S-Adenosyl-L-homocysteine + proton in the cytosol. URFGTT (EC 2.1.1.-), encoded by 1240768.3.2391_13.peg.